Organism: Rattus norvegicus
Category: Metabolic

## Steps
1. NADH + Dihydroxyacetone phosphate + Hydrogen Ion => NAD + Glycerol 3-phosphate; catalysed by Glycerol-3-phosphate dehydrogenase [NAD(+)], cytoplasmic (Gpd1l)
2. Glycerol 3-phosphate + cis-Vaccenoyl-CoA => Coenzyme A + LPA(18:1(11Z)/0:0); catalysed by Glycerol-3-phosphate acyltransferase 2, mitochondrial (Gpat2)
3. Transport: LPA(18:1(11Z)/0:0) [Mitochondrial Outer Membrane] => LPA(18:1(11Z)/0:0) [Endoplasmic Reticulum Membrane]
4. LPA(18:1(11Z)/0:0) + cis-Vaccenoyl-CoA => Coenzyme A + PA(18:1(11Z)/18:1(11Z)); catalysed by 1-acylglycerol-3-phosphate O-acyltransferase 1
5. Water + PA(18:1(11Z)/18:1(11Z)) => Phosphate + DG(18:1(11Z)/18:1(11Z)/0:0); catalysed by Lipin 2
6. Docosanoyl-CoA + DG(18:1(11Z)/18:1(11Z)/0:0) => Coenzyme A + TG(18:1(11Z)/18:1(11Z)/22:0); catalysed by Diacylglycerol O-acyltransferase (Dgat1)

## Linked pathways
Glycolysis via Dihydroxyacetone phosphate

## Proteins
Glycerol-3-phosphate dehydrogenase [NAD(+)] (Gpd1l, D3ZAP9); Glycerol-3-phosphate acyltransferase 2, mitochondrial (Gpat2, D3ZI76); 1-acylglycerol-3-phosphate O-acyltransferase 1; Lipin 2; Diacylglycerol O-acyltransferase 1 (Dgat1, Q9ERM3)

## Metabolites
Coenzyme A; DG(18:1(11Z)/18:1(11Z)/0:0); Dihydroxyacetone phosphate; Docosanoyl-CoA; Glycerol 3-phosphate; Hydrogen Ion; LPA(18:1(11Z)/0:0); NAD; NADH; PA(18:1(11Z)/18:1(11Z)); Phosphate; TG(18:1(11Z)/18:1(11Z)/22:0); Water; cis-Vaccenoyl-CoA

## Description
A triglyceride (TG, triacylglycerol, TAG, or triacylglyceride) is an ester derived from glycerol and three fatty acids. Triglycerides are the main constituents of body fat in humans and other animals, as well as vegetable fat. They are also present in the blood to enable the bidirectional transference of adipose fat and blood glucose from the liver, and are a major component of human skin oils (Wikipedia). De novo biosynthesis of triglycerides is also known as the phosphatidic acid pathway, and it is mainly associated with the liver and adipose tissue. All membrane-localized enzymes are coloured dark green in the image. First, dihydroxyacetone phosphate (or glycerone phosphate) from glycolysis is used by the cytosolic enzyme glycerol-3-phosphate dehydrogenase [NAD(+)] to synthesize sn-glycerol 3-phosphate. Second, the mitochondrial outer membrane enzyme glycerol-3-phosphate acyltransferase esterifies an acyl-group to the sn-1 position of sn-glycerol 3-phosphate to form 1-acyl-sn-glycerol 3-phosphate (lysophosphatidic acid or LPA). The next three steps are localized to the endoplasmic reticulum membrane. The enzyme 1-acyl-sn-glycerol-3-phosphate acyltransferase converts LPA into phosphatidic acid (1,2-diacyl-sn-glycerol 3-phosphate) by esterifying an acyl-group to the sn-2 position of the glycerol backbone. Next, magnesium-dependent phosphatidate phosphatase catalyzes the conversion of phosphatidic acid into diacylglycerol. Last, the enzyme diacylglycerol O-acyltransferase synthesizes triacylglycerol from diacylglycerol and a fatty acyl-CoA.

Pathway: De Novo Triacylglycerol Biosynthesis TG(18:1(11Z)/18:1(11Z)/22:0) (SMP0090132, PW091152)